One subsystem of iCY1106 (ModelSEED/ModelSEEDDatabase), a genome-scale metabolic model of an organism or community that the file does not name: 8 reactions and 5 genes.

- 2 H+ + oxygen + alpha-Pinene + 2 Electron ⇌ H2O + Pinocarveol in the mitochondrion. Oxidoreductases (EC 1.14.-.-), encoded by MA-055-93.
- 2 H+ + oxygen + alpha-Pinene + 2 Electron ⇌ H2O + Pinocarveol in the cytoplasm. Oxidoreductases (EC 1.14.-.-), encoded by MA-213-430.
- NADH + H+ + oxygen + alpha-Pinene → nad+ + H2O + alpha-Pinene-oxide in the mitochondrion. Oxidoreductases (EC 1.14.13.-), encoded by MA-334-200.
- H2O + nad+ + (Z)-2-Methyl-5-isopropylhexa-2,5-dienal → H+ + NADH + cis-2-Methyl-5-isopropylhexa-2,5-dienoic acid in the cytoplasm. Oxidoreductases (EC 1.2.1.-), encoded by MA-115-3.
- H2O + nad+ + Geranial ⇌ 2 H+ + NADH + Geranic acid in the cytoplasm. Oxidoreductases (EC 1.2.1.-), encoded by MA-115-3.
- H2O + nad+ + (R)-(+)-Citronellal → H+ + NADH + Citronellate in the cytoplasm. Oxidoreductases (EC 1.2.1.-), encoded by MA-115-3.
- H2O + nad+ + (S)-(-)-Citronellal → H+ + NADH + Citronellate in the cytoplasm. Oxidoreductases (EC 1.2.1.-), encoded by MA-115-3.
- CoA + 2,6-Dimethyl-5-methylene-3-oxo-heptanoyl-CoA ⇌ propionyl-coa + 3-Isopropylbut-3-enoyl-CoA in the cytoplasm. Oxidoreductases (EC 2.3.1.-), encoded by MA-189-464.

Subsystem: Metabolism of terpenoids and polyketides:Limonene and pinene degradation